Nucleotide Salvage Pathway in an organism or community that the file does not name
Subsystem of NT5044 (franciscozorrilla/melanie_screen_GEMs), a genome-scale metabolic model of an organism or community that the file does not name. It holds 84 reactions and 36 genes.
The model file names no subsystems; reactions are grouped by the subsystem or pathway that their identifiers have in BiGG, VMH, KEGG or MetaCyc, so a group may be only a fragment of its pathway.

- AMP + ATP ⇌ 2 ADP in the cytosol. Adenylate kinase (EC 2.7.4.3), encoded by NC_017867_1_385.
- AMP + GTP ⇌ ADP + GDP in the cytosol. Adentylate kinase (GTP) (EC 2.7.4.4), encoded by NC_017867_1_385.
- ATP → CAMP + Diphosphate in the cytosol. Adenylate cyclase (EC 4.6.1.1), encoded by NC_017867_1_763 or NC_017867_1_954.
- CAMP + H2O → AMP + H+ in the cytosol. 3',5'-cyclic-nucleotide phosphodiesterase (EC 3.1.4.53), no gene assigned.
- ADPribose + H2O → AMP + 2 H+ + Alpha-D-Ribose 5-phosphate in the cytosol. ADPribose diphosphatase (EC 3.6.1.13), encoded by NC_017867_1_1111 or NC_017867_1_1131 or NC_017867_1_549 or NC_017867_1_935 or NC_017867_1_940.
- 2 ATP + H+ → P1,P4-Bis(5'-adenosyl) tetraphosphate + Diphosphate in the cytosol. Ap4A synthetase (EC 2.7.7), encoded by NC_017867_1_418.
- P1,P4-Bis(5'-adenosyl) tetraphosphate + H2O → 2 ADP + 2 H+ in the cytosol. Ap4A hydrolase (EC 3.6.1.41), no gene assigned.
- ATP + H+ + H2O → ITP + Ammonium in the cytosol. ATP amine hydrolysis (spontaneous) (EC 3.5.4.18), spontaneous (no gene).
- AMP + ITP ⇌ ADP + IDP in the cytosol. Adentylate kinase (ITP), encoded by NC_017867_1_385.
- H2O + ITP → H+ + IMP + Diphosphate in the cytosol. Nucleoside triphosphate pyrophosphorylase (itp) (EC 3.6.1.8), encoded by NC_017867_1_277.
- Cytosine + H+ + H2O → Ammonium + Uracil in the cytosol. Cytosine deaminase (EC 3.5.4.1), encoded by NC_017867_1_1540.
- Deoxyuridine + Phosphate ⇌ 2-Deoxy-D-ribose 1-phosphate + Uracil in the cytosol. Deoxyuridine phosphorylase (EC 2.4.2.4), no gene assigned.
- Deoxyadenosine + Phosphate ⇌ 2-Deoxy-D-ribose 1-phosphate + Adenine in the cytosol. Purine-nucleoside phosphorylase (Deoxyadenosine) (EC 2.4.2.1), no gene assigned.
- Deoxyguanosine + Phosphate ⇌ 2-Deoxy-D-ribose 1-phosphate + Guanine in the cytosol. Purine-nucleoside phosphorylase (Deoxyguanosine) (EC 2.4.2.4), no gene assigned.
- Deoxyinosine + Phosphate ⇌ 2-Deoxy-D-ribose 1-phosphate + Hypoxanthine in the cytosol. Purine-nucleoside phosphorylase (Deoxyinosine) (EC 2.4.2.4), no gene assigned.
- Hypoxanthine + 5-Phospho-alpha-D-ribose 1-diphosphate → IMP + Diphosphate in the cytosol. Hypoxanthine phosphoribosyltransferase (Hypoxanthine) (EC 2.4.2.8), encoded by NC_017867_1_475.
- Inosine + Phosphate ⇌ Hypoxanthine + Alpha-D-Ribose 1-phosphate in the cytosol. Purine-nucleoside phosphorylase (Inosine) (EC 2.4.2.15), no gene assigned.
- Phosphate + Uridine ⇌ Alpha-D-Ribose 1-phosphate + Uracil in the cytosol. Pyrimidine-nucleoside phosphorylase (uracil) (EC 2.4.2.3), no gene assigned.
- 5-Phospho-alpha-D-ribose 1-diphosphate + Uracil → Diphosphate + UMP in the cytosol. Uracil phosphoribosyltransferase (EC 2.4.2.9), encoded by NC_017867_1_191.
- H2O + UMP → Phosphate + Uridine in the cytosol. 5'-nucleotidase (UMP) (EC 3.1.3.5), encoded by NC_017867_1_1501.
- ATP + UMP ⇌ ADP + UDP in the cytosol. UMP kinase (EC 2.7.4.4), encoded by NC_017867_1_740.
- Guanine + 5-Phospho-alpha-D-ribose 1-diphosphate → GMP + Diphosphate in the cytosol. Guanine phosphoribosyltransferase (EC 2.4.2.8), encoded by NC_017867_1_475.
- ATP + GMP ⇌ ADP + GDP in the cytosol. Guanylate kinase (GMP:ATP) (EC 2.7.4.8), encoded by NC_017867_1_601.
- Adenine + 5-Phospho-alpha-D-ribose 1-diphosphate → AMP + Diphosphate in the cytosol. Adenine phosphoribosyltransferase (EC 2.4.2.8), encoded by NC_017867_1_782.
- ATP + Cytidine → ADP + CMP + H+ in the cytosol. ATP:cytidine 5'-phosphotransferase (EC 2.7.1.48), no gene assigned.
- ATP + CMP ⇌ ADP + CDP in the cytosol. Cytidylate kinase (CMP) (EC 2.7.4.25), no gene assigned.
- ATP + CDP ⇌ ADP + CTP in the cytosol. Nucleoside-diphosphate kinase (ATP:CDP) (EC 2.7.4.6), no gene assigned.
- CTP + H2O → CMP + H+ + Diphosphate in the cytosol. Nucleoside triphosphate pyrophosphorylase (ctp) (EC 3.6.1.8), encoded by NC_017867_1_193 or NC_017867_1_549.
- CTP + Reduced thioredoxin → DCTP + H2O + Oxidized thioredoxin in the cytosol. Ribonucleoside triphosphate reductase  CTP (EC 1.17.4.2), encoded by NC_017867_1_1269 or NC_017867_1_1322.
- DCTP + H+ + H2O → DUTP + Ammonium in the cytosol. DCTP deaminase (EC 3.5.4.13), encoded by NC_017867_1_1544.
- DUTP + H2O → DUMP + H+ + Diphosphate in the cytosol. DUTP diphosphatase (EC 3.6.1.23), encoded by NC_017867_1_1046.
- DUMP + H2O → Deoxyuridine + Phosphate in the cytosol. 5'-nucleotidase (dUMP) (EC 3.1.3.89), encoded by NC_017867_1_1501.
- ATP + Deoxyuridine → ADP + DUMP + H+ in the cytosol. Deoxyuridine kinase (ATP:Deoxyuridine) (EC 2.7.1.21), no gene assigned.
- DUMP + 5,10-Methylenetetrahydrofolate → 7,8-Dihydrofolate + DTMP in the cytosol. Thymidylate synthase (EC 2.1.1.45), encoded by NC_017867_1_1309 or NC_017867_1_439.
- ATP + DTMP ⇌ ADP + DTDP in the cytosol. DTMP kinase (EC 2.7.4.9), encoded by NC_017867_1_214.
- ATP + DTDP ⇌ ADP + DTTP in the cytosol. Nucleoside-diphosphate kinase (ATP:dTDP) (EC 2.7.4.6), no gene assigned.
- DTMP + H2O → Phosphate + Thymidine in the cytosol. 5'-nucleotidase (dTMP) (EC 3.1.3.89), encoded by NC_017867_1_1501.
- ATP + Thymidine → ADP + DTMP + H+ in the cytosol. Thymidine kinase (ATP:thymidine) (EC 2.7.1.21), no gene assigned.
- ATP + DUMP ⇌ ADP + DUDP in the cytosol. Uridylate kinase (dUMP) (EC 2.7.4.9), encoded by NC_017867_1_214.
- ATP + DCDP ⇌ ADP + DCTP in the cytosol. Nucleoside-diphosphate kinase (ATP:dCDP) (EC 2.7.4.6), no gene assigned.
- DCTP + H2O → DCMP + H+ + Diphosphate in the cytosol. Nucleoside triphosphate pyrophosphorylase (dctp) (EC 3.6.1.65), encoded by NC_017867_1_193 or NC_017867_1_549.
- ATP + DCMP ⇌ ADP + DCDP in the cytosol. Cytidylate kinase (dCMP) (EC 2.7.4.25), no gene assigned.
- CTP + Flavodoxin (reduced) - obsolete → DCTP + H2O + Flavodoxin (oxidized) - obsolete in the cytosol. Ribonucleoside-triphosphate reductase (CTP) (flavodoxin), encoded by NC_017867_1_1269 or (NC_017867_1_1268 and NC_017867_1_1269).
- CTP + 2 Flavodoxin reduced + 2 H+ → DCTP + 2 Flavodoxin semi oxidized + H2O in the cytosol. Ribonucleoside-triphosphate reductase (CTP) (flavodoxin), encoded by NC_017867_1_1269 or (NC_017867_1_1268 and NC_017867_1_1269).
- CDP + Reduced thioredoxin → DCDP + H2O + Oxidized thioredoxin in the cytosol. Ribonucleoside-diphosphate reductase (CDP) (EC 1.17.4.1), encoded by NC_017867_1_1322 or NC_017867_1_313 or NC_017867_1_314 or (NC_017867_1_312 and NC_017867_1_313).
- CDP + Glutaredoxin (reduced) → DCDP + Glutaredoxin (oxidized) + H2O in the cytosol. Ribonucleoside-diphosphate reductase (CDP) (glutaredoxin), encoded by NC_017867_1_313 or (NC_017867_1_312 and NC_017867_1_313).
- ATP + DAMP ⇌ ADP + DADP in the cytosol. Deoxyadenylate kinase (EC 2.7.4.3), encoded by NC_017867_1_1556 or NC_017867_1_385.
- ATP + DGMP ⇌ ADP + DGDP in the cytosol. Deoxyguanylate kinase (dGMP:ATP) (EC 2.7.4.8), encoded by NC_017867_1_601.
- ATP + DGDP ⇌ ADP + DGTP in the cytosol. Nucleoside-diphosphate kinase (ATP:dGDP) (EC 2.7.4.6), no gene assigned.
- 2 GTP → 2 Diphosphate + Cyclic diguanosine monophosphate in the cytosol. Diguanylate cyclase, encoded by NC_017867_1_432 or NC_017867_1_632.
- GTP + 2 H2O → GMP + 2 H+ + 2 Phosphate in the cytosol. GTP diphosphohydrolase (EC 3.6.1.5), encoded by NC_017867_1_1045.
- GTP + H+ + H2O → Ammonium + XTP in the cytosol. GTP amine hydrolysis (spontaneous), spontaneous (no gene).
- H2O + XTP → H+ + Diphosphate + Xanthosine 5'-phosphate in the cytosol. Nucleoside triphosphate pyrophosphorylase (xtp) (EC 3.6.1.66), encoded by NC_017867_1_277.
- H2O + 5-Phosphoguanylyl(3->5)guanosine → 2 GMP + H+ in the cytosol. Linear diguanylate phosphodiesterase, no gene assigned.
- ATP + UDP ⇌ ADP + UTP in the cytosol. Nucleoside-diphosphate kinase (ATP:UDP) (EC 2.7.4.6), no gene assigned.
- Reduced thioredoxin + UTP → DUTP + H2O + Oxidized thioredoxin in the cytosol. Ribonucleoside triphosphate reductase  UTP (EC 1.17.4.2), encoded by NC_017867_1_1269 or NC_017867_1_1322.
- UTP + Flavodoxin (reduced) - obsolete → DUTP + H2O + Flavodoxin (oxidized) - obsolete in the cytosol. Ribonucleoside-triphosphate reductase (UTP) (flavodoxin), encoded by NC_017867_1_1269 or (NC_017867_1_1268 and NC_017867_1_1269).
- 2 Flavodoxin reduced + 2 H+ + UTP → DUTP + 2 Flavodoxin semi oxidized + H2O in the cytosol. Ribonucleoside-triphosphate reductase (UTP) (flavodoxin), encoded by NC_017867_1_1269 or (NC_017867_1_1268 and NC_017867_1_1269).
- ATP + H+ + Nicotinate D-ribonucleotide ⇌ Deamino-NAD+ + Diphosphate in the cytosol. Nicotinate-nucleotide adenylyltransferase (EC 2.7.7.18), encoded by NC_017867_1_711.
- DAMP + H2O → Deoxyadenosine + Phosphate in the cytosol. 5'-nucleotidase (dAMP) (EC 3.1.3.89), no gene assigned.
- Deoxyadenosine + H+ + H2O → Deoxyinosine + Ammonium in the cytosol. Deoxyadenosine deaminase (EC 3.5.4.4), encoded by NC_017867_1_918.
- AMP + H2O → Adenosine + Phosphate in the cytosol. 5'-nucleotidase (AMP) (EC 3.1.3.5), no gene assigned.
- Adenosine + H+ + H2O → Inosine + Ammonium in the cytosol. Adenosine deaminase (EC 3.5.4.4), encoded by NC_017867_1_918.
- H2O + Inosine → Hypoxanthine + D-Ribose in the cytosol. Inosine hydrolase (EC 3.2.2.8), no gene assigned.
- ATP + Inosine → ADP + H+ + IMP in the cytosol. Insosine kinase (EC 2.7.1.73), no gene assigned.
- Adenosine + ATP → ADP + AMP + H+ in the cytosol. Adenosine kinase (EC 2.7.1.74), encoded by NC_017867_1_385.
- DGMP + H2O → Deoxyguanosine + Phosphate in the cytosol. 5'-nucleotidase (dGMP) (EC 3.1.3.89), no gene assigned.
- H+ + Phosphoenolpyruvate + UDP → Pyruvate + UTP in the cytosol. Pyruvate kinase(2) (EC 2.7.1.40), no gene assigned.
- ADP + Reduced thioredoxin → DADP + H2O + Oxidized thioredoxin in the cytosol. Ribonucleoside-diphosphate reductase (ADP) (EC 1.17.4.1), encoded by NC_017867_1_1322 or NC_017867_1_314.
- ADP + Glutaredoxin (reduced) → DADP + Glutaredoxin (oxidized) + H2O in the cytosol. Ribonucleoside-diphosphate reductase (ADP) (glutaredoxin), encoded by NC_017867_1_313 or (NC_017867_1_312 and NC_017867_1_313).
- GDP + Reduced thioredoxin → DGDP + H2O + Oxidized thioredoxin in the cytosol. Ribonucleoside-diphosphate reductase (GDP) (EC 1.17.4.1), encoded by NC_017867_1_1322 or NC_017867_1_314 or (NC_017867_1_312 and NC_017867_1_313).
- GDP + Glutaredoxin (reduced) → DGDP + Glutaredoxin (oxidized) + H2O in the cytosol. Ribonucleoside-diphosphate reductase (GDP) (glutaredoxin), encoded by NC_017867_1_313 or (NC_017867_1_312 and NC_017867_1_313).
- Reduced thioredoxin + UDP → DUDP + H2O + Oxidized thioredoxin in the cytosol. Ribonucleoside-diphosphate reductase (UDP) (EC 1.17.4.1), encoded by NC_017867_1_1322 or NC_017867_1_314.
- Glutaredoxin (reduced) + UDP → DUDP + Glutaredoxin (oxidized) + H2O in the cytosol. Ribonucleoside-diphosphate reductase (UDP) (glutaredoxin), encoded by NC_017867_1_313 or (NC_017867_1_312 and NC_017867_1_313).
- ATP + Reduced thioredoxin → DATP + H2O + Oxidized thioredoxin in the cytosol. Ribonucleoside triphosphate reductase  ATP (EC 1.17.4.2), encoded by NC_017867_1_1269 or NC_017867_1_1322.
- DATP + H+ + H2O → DITP + Ammonium in the cytosol. DATP amine hydrolysis (spontaneous), spontaneous (no gene).
- DITP + H2O → DIMP + H+ + Diphosphate in the cytosol. Nucleoside triphosphate pyrophosphorylase (ditp) (EC 3.6.1.66), encoded by NC_017867_1_277.
- DIMP + H2O → Deoxyinosine + Phosphate in the cytosol. 5'-nucleotidase (dIMP), no gene assigned.
- ATP + Flavodoxin (reduced) - obsolete → DATP + H2O + Flavodoxin (oxidized) - obsolete in the cytosol. Ribonucleoside-triphosphate reductase (ATP) (flavodoxin), encoded by NC_017867_1_1269 or (NC_017867_1_1268 and NC_017867_1_1269).
- ATP + 2 Flavodoxin reduced + 2 H+ → DATP + 2 Flavodoxin semi oxidized + H2O in the cytosol. Ribonucleoside-triphosphate reductase (ATP) (flavodoxin), encoded by NC_017867_1_1269 or (NC_017867_1_1268 and NC_017867_1_1269).
- GTP + Reduced thioredoxin → DGTP + H2O + Oxidized thioredoxin in the cytosol. Ribonucleoside triphosphate reductase  GTP (EC 1.17.4.2), encoded by NC_017867_1_1269 or NC_017867_1_1322.
- GTP + Flavodoxin (reduced) - obsolete → DGTP + H2O + Flavodoxin (oxidized) - obsolete in the cytosol. Ribonucleoside-triphosphate reductase (GTP) (flavodoxin), encoded by NC_017867_1_1269 or (NC_017867_1_1268 and NC_017867_1_1269).
- 2 Flavodoxin reduced + GTP + 2 H+ → DGTP + 2 Flavodoxin semi oxidized + H2O in the cytosol. Ribonucleoside-triphosphate reductase (GTP) (flavodoxin), encoded by NC_017867_1_1269 or (NC_017867_1_1268 and NC_017867_1_1269).
- 5-Phospho-alpha-D-ribose 1-diphosphate + Xanthine → Diphosphate + Xanthosine 5'-phosphate in the cytosol. Xanthine phosphoribosyltransferase (EC 2.4.2.8), encoded by NC_017867_1_905.

Genes: NC_017867_1_918, NC_017867_1_385, NC_017867_1_763, NC_017867_1_954, NC_017867_1_1111, NC_017867_1_1131, NC_017867_1_549, NC_017867_1_935, NC_017867_1_940, NC_017867_1_782, NC_017867_1_418, NC_017867_1_1540, NC_017867_1_1556, NC_017867_1_1544, NC_017867_1_601, NC_017867_1_432, NC_017867_1_632, NC_017867_1_214, NC_017867_1_1046, NC_017867_1_1045, NC_017867_1_475, NC_017867_1_711, NC_017867_1_1501, NC_017867_1_277, NC_017867_1_193, NC_017867_1_1322, NC_017867_1_314, NC_017867_1_313, NC_017867_1_312, NC_017867_1_1269, NC_017867_1_1268, NC_017867_1_1309, NC_017867_1_439, NC_017867_1_740, NC_017867_1_191, NC_017867_1_905